Histidine metabolism in Bacillus subtilis subsp spizizenii DV1 B 1
Subsystem of AGORA2 Bacillus subtilis subsp spizizenii DV1 B 1, a genome-scale metabolic model of Bacillus subtilis subsp spizizenii DV1 B 1, version 2.01. It holds 13 reactions and 16 genes.

reaction | equation | compartment | EC | gene rule | PMID
ATP phosphoribosyltransferase | ATP + 5-Phospho-alpha-D-ribose 1-diphosphate => Diphosphate + 1-(5-Phosphoribosyl)-ATP | cytosol | 2.4.2.17 | 1051503.3.3506_2.peg | -
phosphoribosyl-ATP pyrophosphatase | Water + 1-(5-Phosphoribosyl)-ATP => proton + Diphosphate + 1-(5-Phosphoribosyl)-AMP | cytosol | 3.6.1.31 | 1051503.3.3499_5_4.peg | -
phosphoribosyl-AMP cyclohydrolase | Water + 1-(5-Phosphoribosyl)-AMP => 1-(5-Phosphoribosyl)-5-[(5-phosphoribosylamino)methylideneamino]imidazole-4-carboxamide | cytosol | 3.5.4.19 | 1051503.3.3499_5_4.peg | -
1-(5-phosphoribosyl)-5-[(5-phosphoribosylamino)methylideneamino)imidazole-4-carboxamide isomerase | 1-(5-Phosphoribosyl)-5-[(5-phosphoribosylamino)methylideneamino]imidazole-4-carboxamide <=> 5-[(5-phospho-1-deoxyribulos-1-ylamino)methylideneamino]-1-(5-phosphoribosyl)imidazole-4-carboxamide | cytosol | 5.3.1.16 | 1051503.3.3501_6.peg | -
Imidazole-glycerol-3-phosphate synthase | L-glutamine + 5-[(5-phospho-1-deoxyribulos-1-ylamino)methylideneamino]-1-(5-phosphoribosyl)imidazole-4-carboxamide => 5-Amino-1-(5-Phospho-D-ribosyl)imidazole-4-carboxamide + D-erythro-1-(Imidazol-4-yl)glycerol 3-phosphate + L-glutamate + proton | cytosol | 2.4.2.- | 1051503.3.3502_7.peg | -
imidazoleglycerol-phosphate dehydratase | D-erythro-1-(Imidazol-4-yl)glycerol 3-phosphate => Water + 3-(Imidazol-4-yl)-2-oxopropyl phosphate | cytosol | 4.2.1.19 | 1051503.3.3503_8.peg | -
Histidinol-phosphate aminotransferase (EC 2.6.1.9) | 2-Oxoglutarate + L-Histidinol phosphate <=> L-glutamate + 3-(Imidazol-4-yl)-2-oxopropyl phosphate | cytosol | 2.6.1.9 | 1051503.3.2217_9.peg | -
histidinol-phosphatase | Water + L-Histidinol phosphate => L-Histidinol + hydrogenphosphate | cytosol | 3.1.3.15 | 1051503.3.2938_11.peg | -
histidinol dehydrogenase | Water + L-Histidinol + 2 Nicotinamide adenine dinucleotide => 3 proton + L-histidine + 2 Nicotinamide adenine dinucleotide - reduced | cytosol | 1.1.1.23 | 1051503.3.3504_15.peg | -
L-histidinol:NAD+ oxidoreductase | L-Histidinol + Nicotinamide adenine dinucleotide <=> proton + L-Histidinal + Nicotinamide adenine dinucleotide - reduced | cytosol | - | GYQ_RS0117720 | -
L-histidinal:NAD+ oxidoreductase | Water + L-Histidinal + Nicotinamide adenine dinucleotide => 2 proton + L-histidine + Nicotinamide adenine dinucleotide - reduced | cytosol | - | GYQ_RS0117720 | -
Imidazole Acetaldeyde Dehydrogenase | Water + imidazole-4-acetaldehyde + Nicotinamide adenine dinucleotide => 2 proton + imidazol-4-ylacetate + Nicotinamide adenine dinucleotide - reduced | cytosol | 1.2.1.3 | GYQ_RS0104010 or GYQ_RS0119560 or GYQ_RS0119305 or GYQ_RS0119605 or GYQ_RS0119855 or GYQ_RS0110465 | -
iad[c] amidohydrolase | Water + Indole-3-acetamide => indole-3-acetate + Ammonium | cytosol | 3.5.1.4 | GYQ_RS0107630 | -